One subsystem of XR_BR (itsamit/BovineGut), a genome-scale metabolic model of an organism or community that the file does not name: 41 reactions and 24 genes.
The model file names no subsystems; reactions are grouped by the subsystem or pathway that their identifiers have in BiGG, VMH, KEGG or MetaCyc, so a group may be only a fragment of its pathway.

- L-Glutamate + ATP <=> L-Glutamyl 5-phosphate + ADP in the c0br. ATP:L-glutamate 5-phosphotransferase (EC 2.7.2.11), encoded by fig|6666666.1104739.peg.1701.
- NADPH + H+ + L-Glutamyl 5-phosphate => NADP + Phosphate + L-Glutamate5-semialdehyde in the c0br. L glutamate 5 semialdehyde NADP plus 5 oxidoreductase phosphorylating (EC 1.2.1.41), encoded by fig|6666666.1104739.peg.339.
- L-Glutamate5-semialdehyde => 1-Pyrroline-5-carboxylate + H2O + H+ in the c0br. L-glutamate 5-semialdehyde dehydratase (spontaneous), encoded by unknown gene.
- NADP + L-Proline <=> NADPH + 2 H+ + 1-Pyrroline-5-carboxylate in the c0br. L-Proline:NADP+ 5-oxidoreductase (EC 1.5.1.2), encoded by fig|6666666.1104739.peg.21.
- NAD + L-Proline <=> NADH + 2 H+ + 1-Pyrroline-5-carboxylate in the c0br. L-Proline:NAD+ 5-oxidoreductase (EC 1.5.1.2), encoded by fig|6666666.1104739.peg.21.
- L-Glutamate + Acetyl-CoA => N-Acetyl-L-glutamate + H+ + CoA in the c0br. Acetyl-CoA:L-glutamate N-acetyltransferase (EC 2.3.1.1), encoded by fig|6666666.1104739.peg.311.
- ATP + N-Acetyl-L-glutamate <=> ADP + n-acetylglutamyl-phosphate in the c0br. ATP:N-acetyl-L-glutamate 5-phosphotransferase (EC 2.7.2.8), no gene assigned.
- n-acetylglutamyl-phosphate + NADPH + H+ => 2-Acetamido-5-oxopentanoate + NADP + Phosphate in the c0br. N acetyl L glutamate 5 semialdehyde NADP plus 5 oxidoreductase phosphrylating (EC 1.2.1.38), encoded by fig|6666666.1104739.peg.310.
- L-Glutamate + 2-Acetamido-5-oxopentanoate => 2-Oxoglutarate + N-Acetylornithine in the c0br. N2-Acetyl-L-ornithine:2-oxoglutarate aminotransferase (EC 2.6.1.11), no gene assigned.
- N-Acetylornithine + L-Glutamate => Ornithine + N-Acetyl-L-glutamate in the c0br. N2-Acetyl-L-ornithine:L-glutamate N-acetyltransferase (EC 2.3.1.35), encoded by fig|6666666.1104739.peg.311.
- Ornithine + H+ => Putrescine + CO2 in the c0br. L ornithine carboxy lyase putrescine forming (EC 4.1.1.17), encoded by fig|6666666.1104739.peg.1424.
- L-Arginine + GABA <=> 4-Guanidinobutanoate + Ornithine in the c0br. L Arginine 4 aminobutanoate amidinotransferase (EC 2.1.4.1), encoded by fig|6666666.1104739.peg.395.
- Ornithine + Carbamoylphosphate => Phosphate + H+ + Citrulline in the c0br. Carbamoyl-phosphate:L-ornithine carbamoyltransferase (EC 2.1.3.3), encoded by fig|6666666.1104739.peg.314.
- H2O + N-Acetyl-L-citrulline <=> Acetate + Citrulline in the c0br. N-acetyl-L-citrulline amidohydrolase (EC 3.5.1.16), no gene assigned.
- Carbamoylphosphate + N-Acetylornithine => N-Acetyl-L-citrulline + Phosphate + H+ in the c0br. carbamoyl-phosphate:N2-acetyl-L-ornithine carbamoyltransferase (EC 2.1.3.9), encoded by fig|6666666.1104739.peg.396.
- 2,5-Dioxopentanoate + NH3 => 1-Pyrroline-4-hydroxy-2-carboxylate + H2O + H+ in the c0br. 1-Pyrroline-4-hydroxy-2-carboxylate aminohydrolase (decyclizing) (EC 3.5.4.22), encoded by fig|6666666.1104739.peg.857.
- gamma-glutamyl-gamma-butyraldehyde + H2O + NADP => gamma-Glutamyl-GABA + NADPH + 2 H+ in the c0br. gamma-glutamyl-gamma aminobutyric acid dehydrogenase (EC 1.2.1.-), encoded by fig|6666666.1104739.peg.1038.
- 4-Aminobutanal + H2O + NAD => NADH + 2 H+ + GABA in the c0br. 4-aminobutanal:NAD+ 1-oxidoreductase (EC 1.2.1.-, 1.2.1.19, 1.2.1.3), encoded by fig|6666666.1104739.peg.1038.
- H2O + NAD + gamma-glutamyl-gamma-butyraldehyde => NADH + 2 H+ + gamma-Glutamyl-GABA in the c0br. rxn05126 (EC 1.2.1.-), encoded by fig|6666666.1104739.peg.1038.
- H2O + 3 H+ + Allophanate => 2 CO2 + 2 NH3 in the c0br. Urea-1-carboxylate amidohydrolase (EC 3.5.1.54), encoded by (fig|6666666.1104739.peg.1859) and (fig|6666666.1104739.peg.1859).
- H2O + L-Arginine => Ornithine + Urea in the c0br. L-Arginine amidinohydrolase (EC 3.5.3.1), no gene assigned.
- L-Glutamate + ATP <=> L-Glutamyl 5-phosphate + ADP in the c0pr. ATP:L-glutamate 5-phosphotransferase (EC 2.7.2.11), encoded by fig|6666666.670881.peg.2314.
- NADPH + H+ + L-Glutamyl 5-phosphate => NADP + Phosphate + L-Glutamate5-semialdehyde in the c0pr. L glutamate 5 semialdehyde NADP plus 5 oxidoreductase phosphorylating (EC 1.2.1.41), encoded by fig|6666666.670881.peg.2315.
- L-Glutamate5-semialdehyde => 1-Pyrroline-5-carboxylate + H2O + H+ in the c0pr. L-glutamate 5-semialdehyde dehydratase (spontaneous), encoded by unknown gene.
- NADP + L-Proline <=> NADPH + 2 H+ + 1-Pyrroline-5-carboxylate in the c0pr. L-Proline:NADP+ 5-oxidoreductase (EC 1.5.1.2), encoded by fig|6666666.670881.peg.2309.
- NAD + L-Proline <=> NADH + 2 H+ + 1-Pyrroline-5-carboxylate in the c0pr. L-Proline:NAD+ 5-oxidoreductase (EC 1.5.1.2), encoded by fig|6666666.670881.peg.2309.
- L-Glutamate5-semialdehyde + L-Glutamate <=> Ornithine + 2-Oxoglutarate in the c0pr. L-Ornithine:2-oxo-acid aminotransferase (EC 2.6.1.13), encoded by unknown gene.
- Ornithine + H+ => Putrescine + CO2 in the c0pr. L ornithine carboxy lyase putrescine forming (EC 4.1.1.17), encoded by fig|6666666.670881.peg.487.
- NADPH + H+ + Putrescine + L-Aspartate4-semialdehyde <=> (2S)-2-amino-5-[(3-aminopropyl)amino]pentanoate + H2O + NADP in the c0pr. carboxyspermidine:NADP+ oxidoreductase (EC 1.5.1.-, 1.5.1.43), no gene assigned.
- (2S)-2-amino-5-[(3-aminopropyl)amino]pentanoate + H+ => CO2 + Spermidine in the c0pr. carboxyspermidine carboxy-lyase (spermidine-forming) (EC 4.1.1.-, 4.1.1.96), no gene assigned.
- H2O + N-Acetylornithine <=> Acetate + Ornithine in the c0pr. N2-Acetyl-L-ornithine amidohydrolase (EC 3.5.1.14, 3.5.1.16), encoded by fig|6666666.670881.peg.672.
- Ornithine + Carbamoylphosphate => Citrulline + Phosphate + H+ in the c0pr. Carbamoyl-phosphate:L-ornithine carbamoyltransferase (EC 2.1.3.3), encoded by unknown gene.
- Creatinine + H2O + H+ <=> N-Methylhydantoin + NH3 in the c0pr. Creatinine iminohydrolase (EC 3.5.4.1, 3.5.4.21), encoded by fig|6666666.670881.peg.2013.
- 2,5-Dioxopentanoate + NH3 => 1-Pyrroline-4-hydroxy-2-carboxylate + H2O + H+ in the c0pr. 1-Pyrroline-4-hydroxy-2-carboxylate aminohydrolase (decyclizing) (EC 3.5.4.22), encoded by fig|6666666.670881.peg.2509.
- Carbamoylphosphate + N2-Succinyl-L-ornithine + H+ <=> N-Succinyl-L-citrulline + Phosphate in the c0pr. carbamoyl-phosphate:N2-succinyl-L-ornithine carbamoyltransferase (EC 2.1.3.11), encoded by fig|6666666.670881.peg.2317.
- gamma-glutamyl-gamma-butyraldehyde + H2O + NADP => gamma-Glutamyl-GABA + NADPH + 2 H+ in the c0pr. gamma-glutamyl-gamma aminobutyric acid dehydrogenase (EC 1.2.1.-), encoded by fig|6666666.670881.peg.47.
- L-Arginine + H+ => Agmatine + CO2 in the c0pr. L arginine carboxy lyase agmatine forming (EC 4.1.1.19), encoded by fig|6666666.670881.peg.2743.
- H2O + Agmatine => N-Carbamoylputrescine + NH3 in the c0pr. Agmatine iminohydrolase (EC 3.5.3.12), encoded by fig|6666666.670881.peg.1492.
- N-Acetylornithine + Carbamoylphosphate => N-Acetyl-L-citrulline + Phosphate + H+ in the c0pr. carbamoyl-phosphate:N2-acetyl-L-ornithine carbamoyltransferase (EC 2.1.3.9), encoded by fig|6666666.670881.peg.397.
- 4-Aminobutanal + H2O + NAD => GABA + NADH + 2 H+ in the c0pr. 4-aminobutanal:NAD+ 1-oxidoreductase (EC 1.2.1.-, 1.2.1.19, 1.2.1.3), encoded by fig|6666666.670881.peg.47.
- H2O + NAD + gamma-glutamyl-gamma-butyraldehyde => NADH + 2 H+ + gamma-Glutamyl-GABA in the c0pr. rxn05126 (EC 1.2.1.-), encoded by fig|6666666.670881.peg.47.

Genes: fig|6666666.1104739.peg.1701, fig|6666666.1104739.peg.311, fig|6666666.1104739.peg.1424, fig|6666666.1104739.peg.857, fig|6666666.1104739.peg.1038, fig|6666666.1104739.peg.21, fig|6666666.1104739.peg.396, fig|6666666.1104739.peg.395, fig|6666666.1104739.peg.339, fig|6666666.1104739.peg.310, fig|6666666.1104739.peg.1859, fig|6666666.1104739.peg.314, fig|6666666.670881.peg.2314, fig|6666666.670881.peg.2013, fig|6666666.670881.peg.487, fig|6666666.670881.peg.2509, fig|6666666.670881.peg.2317, fig|6666666.670881.peg.47, fig|6666666.670881.peg.2743, fig|6666666.670881.peg.2309, fig|6666666.670881.peg.397, fig|6666666.670881.peg.672, fig|6666666.670881.peg.2315, fig|6666666.670881.peg.1492

Subsystem: Arginine and proline metabolism